One subsystem of KBase model GCF_000019165.1, a genome-scale metabolic model of Heliomicrobium modesticaldum Ice1: 3 reactions and 3 genes.
The model file names no subsystems; reactions are grouped by the subsystem or pathway that their identifiers have in BiGG, VMH, KEGG or MetaCyc, so a group may be only a fragment of its pathway.

reaction | equation | compartment | EC | gene rule | PMID
L-aspartate 1-carboxy-lyase (beta-alanine-forming) | L-Aspartate + H+ => CO2 + beta-Alanine | cytosol | 4.1.1.11, 4.1.1.15 | HM1_RS05930 | -
3-aminopropanal:NAD+ oxidoreductase | NADH + 2 H+ + beta-Alanine <=> H2O + NAD + 3-Aminopropanal | cytosol | 1.2.1.-, 1.2.1.19, 1.2.1.3 | HM1_RS07285 | -
(R)-Pantoate:beta-alanine ligase (AMP-forming) | ATP + beta-Alanine + Pantoate => PPi + AMP + 2 H+ + PAN | cytosol | 6.3.2.1 | HM1_RS05925 | -

Subsystem: beta-Alanine metabolism